Inositol phosphate metabolism in Enterococcus faecium E1861
Subsystem of AGORA2 Enterococcus faecium E1861, a genome-scale metabolic model of Enterococcus faecium E1861, version 2.01. It holds 3 reactions and 1 gene.

1. Myo-Inositol 1-Phosphatase, EC 3.1.3.25
   H2O + 1D-myo-inositol 1-phosphate(2-) => myo-inositol + phosphate  (cytosol)
   Genes: OK5_RS07315

2. Myo-Inositol 3-Phosphatase, EC 3.1.3.25
   H2O + 1D-myo-inositol 3-phosphate(2-) => myo-inositol + phosphate  (cytosol)
   Genes: OK5_RS07315

3. Myo-Inositol 4-Phosphatase, EC 3.1.3.25
   H2O + 1D-myo-inositol 4-phosphate(2-) => myo-inositol + phosphate  (cytosol)
   Genes: OK5_RS07315